Lactobacillus salivarius strain KLF004 (Tjmoutinho/Lactobacillus): Ubiquinone and other terpenoid-quinone biosynthesis
Organism: Ligilactobacillus salivarius
12 reactions and 6 genes.
The model file names no subsystems; reactions are grouped by the subsystem or pathway that their identifiers have in BiGG, VMH, KEGG or MetaCyc, so a group may be only a fragment of its pathway.

reaction | equation | compartment | EC | gene rule | PMID
rxn00527_c: L-Tyrosine:2-oxoglutarate aminotransferase | 2-Oxoglutarate + L-Tyrosine ⇌ L-Glutamate + p-hydroxyphenylpyruvate | cytosol | 2.6.1.1, 2.6.1.5, 2.6.1.57 | (1624__SBML_DOTZSBML_DOT__peg_._1913 or 1624__SBML_DOTZSBML_DOT__peg_._2072 or 1624__SBML_DOTZSBML_DOT__peg_._231) or 1624__SBML_DOTZSBML_DOT__peg_._991 | -
rxn02831_c: O-Succinylbenzoate:CoA ligase (AMP-forming) | ATP + CoA + Succinylbenzoate ⇌ PPi + AMP + H+ + Succinylbenzoyl-CoA | cytosol | 6.2.1.26 | 1624__SBML_DOTZSBML_DOT__peg_._21 | -
rxn05024_c: 4-(2-carboxyphenyl)-4-oxobutanoyl-CoA dehydratase (cyclizing) | H+ + Succinylbenzoyl-CoA → H2O + 1,4-Dihydroxy-2-naphthoyl-CoA | cytosol | 4.1.3.36 | 1624__SBML_DOTZSBML_DOT__peg_._22 | -
rxn02832_c: (1R,6R)-6-hydroxy-2-succinylcyclohexa-2,4-diene-1-carboxylate hydrolyase (2-succinylbenzoate-forming) | H2O + Succinylbenzoate → SHCHC | cytosol | 4.2.1.113 | - | -
rxn03395_c: S-adenosyl-L-methionine:3-(all-trans-octaprenyl)benzene-1,2-diol 2-O-methyltransferase | S-Adenosyl-L-methionine + 2-Octaprenyl-6-hydroxyphenol → S-Adenosyl-homocysteine + H+ + 2-Octaprenyl-6-methoxyphenol | cytosol | 2.1.1.222 | - | -
rxn01258_c: Chorismate hydroxymutase | Isochorismate → Chorismate | cytosol | 5.4.4.2, 5.4.99.6 | - | -
rxn00966_c: chorismate pyruvate-lyase (4-hydroxybenzoate-forming) | Chorismate → Pyruvate + 4-Hydroxybenzoate | cytosol | 4.1.3.40 | - | -
rxn03893_c: all-trans-octaprenyl-diphosphate:4-hydroxybenzoate 3-octaprenyltransferase | 4-Hydroxybenzoate + Farnesylfarnesylgeraniol → PPi + H+ + 3-Octaprenyl-4-hydroxybenzoate | cytosol | 2.5.1.-, 2.5.1.39 | - | -
rxn03393_c: 3-octaprenyl-4-hydroxybenzoate carboxy-lyase | H+ + 3-Octaprenyl-4-hydroxybenzoate → CO2 + 2-Octaprenylphenol | cytosol | 4.1.1.- | - | -
rxn03397_c | S-Adenosyl-L-methionine + 2-Octaprenyl-6-methoxy-1,4-benzoquinone → S-Adenosyl-homocysteine + H+ + 2-Octaprenyl-3-methyl-6-methoxy-1,4-benzoquinone | cytosol | 2.1.1.201 | - | -
rxn04139_c: 2-Octaprenyl-3-methyl-6-methoxy-1,4-benzoquinone ,NADPH2:oxygen oxidoreductase | NADPH + O2 + H+ + 2-Octaprenyl-3-methyl-6-methoxy-1,4-benzoquinone → H2O + NADP + 2-Octaprenyl-3-methyl-5-hydroxy-6-methoxy-1,4-benzoquinone | cytosol | 1.14.13.- | - | -
rxn11946_c: 3-demethylubiquinone-9 3-o-methyltransferase | S-Adenosyl-L-methionine + 2-Octaprenyl-3-methyl-5-hydroxy-6-methoxy-1,4-benzoquinone → S-Adenosyl-homocysteine + H+ + Ubiquinone-8 | cytosol | 2.1.1.64 | - | -